Lactobacillus johnsonii strain UMNLJ114 (Tjmoutinho/Lactobacillus): Porphyrin and chlorophyll metabolism
Organism: Lactobacillus johnsonii
15 reactions and 2 genes.
The model file names no subsystems; reactions are grouped by the subsystem or pathway that their identifiers have in BiGG, VMH, KEGG or MetaCyc, so a group may be only a fragment of its pathway.

- ATP + L-Glutamate + tRNA-Glu → PPi + AMP + H+ + L-Glutamyl-tRNA-Glu in the cytosol. L-Glutamate:tRNA(Glu) ligase (AMP-forming) (EC 6.1.1.17, 6.1.1.24), encoded by 33959_._337_._peg_._1812.
- Heme + 2 H+ → Protoporphyrin + Fe2+ in the cytosol. protoheme ferro-lyase (protoporphyrin-forming) (EC 4.99.1.1), no gene assigned.
- 6 H2O + 2 Protoporphyrin → 3 O2 + 2 ProtoporphyrinogenIX in the cytosol. Protoporphyrinogen-IX:oxygen oxidoreductase (EC 1.3.3.4), no gene assigned.
- 2 H2O + 2 CO2 + ProtoporphyrinogenIX → O2 + 2 H+ + CoproporphyrinogenIII in the cytosol. Coproporphyrinogen:oxygen oxidoreductase(decarboxylating) (EC 1.3.3.3), no gene assigned.
- 4 CO2 + CoproporphyrinogenIII → 4 H+ + UroporphyrinogenIII in the cytosol. Uroporphyrinogen-III carboxy-lyase (EC 4.1.1.37), no gene assigned.
- 2 S-Adenosyl-L-methionine + UroporphyrinogenIII → 2 S-Adenosyl-homocysteine + H+ + Precorrin 2 in the cytosol. S-Adenosyl-L-methionine:uroporphyrin-III C-methyltransferase (EC 2.1.1.107), no gene assigned.
- NAD + Precorrin 2 → NADH + 2 H+ + Sirohydrochlorin in the cytosol. S-Adenosyl-L-methionine:uroporphyrin-III C-methyltransferase (EC 1.3.1.76), no gene assigned.
- Sirohydrochlorin + Fe2+ → 2 H+ + Siroheme in the cytosol. S-Adenosyl-L-methionine:uroporphyrin-III C-methyltransferase (EC 4.99.1.4), no gene assigned.
- 2 H2O + 4 fe3 → O2 + 4 H+ + 4 Fe2+ in the cytosol. Fe(II):oxygen oxidoreductase (EC 1.16.3.1), no gene assigned.
- Nicotinate ribonucleotide + Dimethylbenzimidazole → H+ + Niacin + alpha-Ribazole 5'-phosphate in the cytosol. Nicotinate-nucleotide:dimethylbenzimidazole phospho-D-ribosyltransferase (EC 2.4.2.21), no gene assigned.
- H2O + alpha-Ribazole 5'-phosphate → Phosphate + alpha-Ribazole in the cytosol. alpha-ribazole 5-phosphate phosphatase (EC 3.1.3.73), encoded by 33959_._337_._peg_._528.
- alpha-Ribazole + Adenosylcobinamide-GDP → H+ + GMP + Calomide in the cytosol. Adenosylcobalamin 5'-phosphate synthase (EC 2.7.8.26), no gene assigned.
- ATP + H+ + Cobinamide → Triphosphate + Adenosyl cobinamide in the cytosol. ATP:cobinamide Cobeta-adenosyltransferase (EC 2.5.1.17), no gene assigned.
- ATP + Adenosyl cobinamide → ADP + H+ + Adenosyl cobinamide phosphate in the cytosol. Adenosyl cobinamide kinase (EC 2.7.1.156), no gene assigned.
- GTP + Adenosyl cobinamide phosphate → PPi + H+ + Adenosylcobinamide-GDP in the cytosol. Adenosyl cobinamide phosphate guanyltransferase (EC 2.7.7.62), no gene assigned.